One subsystem of AGORA2 Salmonella enterica subsp enterica serovar Typhi str CR0044, a genome-scale metabolic model of Salmonella enterica subsp enterica serovar Typhi str CR0044, version 2.01: 206 reactions and 64 genes (part 2 of 2).

106. anteisoheptadecanoyl-phosphatidylserine decarboxylase, EC 4.1.1.65
   H+ + Phosphatidylserine (14-methyl-hexadecanoyl, anteiso-C17) -> CO2 + Phosphatidylethanolamine (14-methyl-hexadecanoyl, anteiso-C17)  (cytosol)
   Genes: Y3Y_RS0124165
   MetaNetX MNXR28690

107. isotetradecanoyl-glycerol-3-phosphate O-acyltransferase, EC 2.3.1.15
   Glycerol 3-phosphate + H+ + fa1coa,Iso-C14:0 CoA Isotetradecanoyl-CoA -> 1-isotetradecanoyl-sn-glycerol 3-phosphate (12-methyl-tridecanoyl, iso-C14) + CoA  (cytosol)
   Genes: (WP_001272784.1 or Y3Y_RS0110015) or (Y3Y_RS0116165 and Y3Y_RS0108670)
   MetaNetX MNXR28664

108. isotetradecanoyl-1-acylglycerol-3-phosphate O-acyltransferase, EC 2.3.1.51
   1-isotetradecanoyl-sn-glycerol 3-phosphate (12-methyl-tridecanoyl, iso-C14) + fa1coa,Iso-C14:0 CoA Isotetradecanoyl-CoA -> CoA + H+ + 1,2-diisotetradecanoyl-sn-glycerol 3-phosphate (12-methyl-tridecanoyl, iso-C14)  (cytosol)
   Genes: WP_000965730.1 or Y3Y_RS0104265
   MetaNetX MNXR28673

109. isotetradecanoyl-phosphatidate cytidylyltransferase, EC 2.7.7.41
   CTP + H+ + 1,2-diisotetradecanoyl-sn-glycerol 3-phosphate (12-methyl-tridecanoyl, iso-C14) -> CDP-1,2-diisotetradecanoylglycerol (12-methyl-tridecanoyl, iso-C14) + Diphosphate  (cytosol)
   Genes: Y3Y_RS0111590 or WP_000922422.1
   MetaNetX MNXR80503

110. isotetradecanoyl-CDPdiacylglycerolsn-glycerol-3-phosphate 3-phosphatidyltransferase, EC 2.7.8.5
   CDP-1,2-diisotetradecanoylglycerol (12-methyl-tridecanoyl, iso-C14) + Glycerol 3-phosphate -> CMP + H+ + Phosphatidylglycerophosphate (12-methyltridecanoyl, iso-C14)  (cytosol)
   Genes: Y3Y_RS0101390 or WP_001160192.1
   MetaNetX MNXR28718

111. isotetradecanoyl-Phosphatidylglycerophosphate phosphohydrolase, EC 3.1.3.27
   H2O + Phosphatidylglycerophosphate (12-methyltridecanoyl, iso-C14) -> Phosphatidylglycerol (12-methyltridecanoyl, iso-C14) + phosphate  (cytosol)
   Genes: (WP_000154063.1 or Y3Y_RS0106975) or (Y3Y_RS0114375 or WP_000948651.1)
   MetaNetX MNXR28724

112. isotetradecanoyl-CDPdiacylglycerol-serine O-phosphatidyltransferase, EC 2.7.8.8
   CDP-1,2-diisotetradecanoylglycerol (12-methyl-tridecanoyl, iso-C14) + L-serine -> CMP + H+ + Phosphatidylserine (12-methyl-tridecanoyl, iso-C14)  (cytosol)
   Genes: Y3Y_RS0116230
   MetaNetX MNXR28685

113. isotetradecanoyl-phosphatidylserine decarboxylase, EC 4.1.1.65
   H+ + Phosphatidylserine (12-methyl-tridecanoyl, iso-C14) -> CO2 + Phosphatidylethanolamine (12-methyl-tridecanoyl, iso-C14)  (cytosol)
   Genes: Y3Y_RS0124165
   MetaNetX MNXR28691

114. isopentadecanoyl-glycerol-3-phosphate O-acyltransferase, EC 2.3.1.15
   Glycerol 3-phosphate + H+ + fa3coa,Iso-C15:0 CoA Isopentadecanoyl-CoA -> 1-isopentadecanoyl-sn-glycerol 3-phosphate (13-methyl-tetradecanoyl, iso-C15) + CoA  (cytosol)
   Genes: (WP_001272784.1 or Y3Y_RS0110015) or (Y3Y_RS0108670 and Y3Y_RS0116165)
   MetaNetX MNXR28665

115. isopentadecanoyl-1-acylglycerol-3-phosphate O-acyltransferase, EC 2.3.1.51
   1-isopentadecanoyl-sn-glycerol 3-phosphate (13-methyl-tetradecanoyl, iso-C15) + fa3coa,Iso-C15:0 CoA Isopentadecanoyl-CoA -> CoA + H+ + 1,2-diisopentadecanoyl-sn-glycerol 3-phosphate (13-methyl-tetradecanoyl, iso-C15)  (cytosol)
   Genes: Y3Y_RS0104265 or WP_000965730.1
   MetaNetX MNXR28674

116. isopentadecanoyl-phosphatidate cytidylyltransferase, EC 2.7.7.41
   CTP + H+ + 1,2-diisopentadecanoyl-sn-glycerol 3-phosphate (13-methyl-tetradecanoyl, iso-C15) -> CDP-1,2-diisopentadecanoylglycerol (13-methyl-tetradecanoyl, iso-C15) + Diphosphate  (cytosol)
   Genes: Y3Y_RS0111590 or WP_000922422.1
   MetaNetX MNXR80504

117. isopentadecanoyl-CDPdiacylglycerolsn-glycerol-3-phosphate 3-phosphatidyltransferase, EC 2.7.8.5
   CDP-1,2-diisopentadecanoylglycerol (13-methyl-tetradecanoyl, iso-C15) + Glycerol 3-phosphate -> CMP + H+ + Phosphatidylglycerophosphate (13-methyltetradecanoyl, iso-C15)  (cytosol)
   Genes: Y3Y_RS0101390 or WP_001160192.1
   MetaNetX MNXR28719

118. isopentadecanoyl-Phosphatidylglycerophosphate phosphohydrolase, EC 3.1.3.27
   H2O + Phosphatidylglycerophosphate (13-methyltetradecanoyl, iso-C15) -> Phosphatidylglycerol (13-methyltetradecanoyl, iso-C15) + phosphate  (cytosol)
   Genes: (WP_000154063.1 or Y3Y_RS0106975) or (Y3Y_RS0114375 or WP_000948651.1)
   MetaNetX MNXR28725

119. isopentadecanoyl-CDPdiacylglycerol-serine O-phosphatidyltransferase, EC 2.7.8.8
   CDP-1,2-diisopentadecanoylglycerol (13-methyl-tetradecanoyl, iso-C15) + L-serine -> CMP + H+ + Phosphatidylserine (13-methyl-tetradecanoyl, iso-C15)  (cytosol)
   Genes: Y3Y_RS0116230
   MetaNetX MNXR28686

120. isopentadecanoyl-phosphatidylserine decarboxylase, EC 4.1.1.65
   H+ + Phosphatidylserine (13-methyl-tetradecanoyl, iso-C15) -> CO2 + Phosphatidylethanolamine (13-methyl-tetradecanoyl, iso-C15)  (cytosol)
   Genes: Y3Y_RS0124165
   MetaNetX MNXR28692

121. isohexadecanoyl-glycerol-3-phosphate O-acyltransferase, EC 2.3.1.15
   Glycerol 3-phosphate + H+ + fa6coa,Iso-C16:0 CoA Isohexadecanoyl-CoA -> 1-isohexadecanoyl-sn-glycerol 3-phosphate (14-methyl-pentadecanoyl, iso-C16) + CoA  (cytosol)
   Genes: (Y3Y_RS0110015 or WP_001272784.1) or (Y3Y_RS0108670 and Y3Y_RS0116165)
   MetaNetX MNXR28667

122. isohexadecanoyl-1-acylglycerol-3-phosphate O-acyltransferase, EC 2.3.1.51
   1-isohexadecanoyl-sn-glycerol 3-phosphate (14-methyl-pentadecanoyl, iso-C16) + fa6coa,Iso-C16:0 CoA Isohexadecanoyl-CoA -> CoA + H+ + 1,2-diisohexadecanoyl-sn-glycerol 3-phosphate (14-methyl-pentadecanoyl, iso-C16)  (cytosol)
   Genes: Y3Y_RS0104265 or WP_000965730.1
   MetaNetX MNXR28676

123. isohexadecanoyl-phosphatidate cytidylyltransferase, EC 2.7.7.41
   CTP + H+ + 1,2-diisohexadecanoyl-sn-glycerol 3-phosphate (14-methyl-pentadecanoyl, iso-C16) -> CDP-1,2-diisohexadecanoylglycerol (14-methyl-pentadecanoyl, iso-C16) + Diphosphate  (cytosol)
   Genes: Y3Y_RS0111590 or WP_000922422.1
   MetaNetX MNXR80506

124. isohexadecanoyl-CDPdiacylglycerolsn-glycerol-3-phosphate 3-phosphatidyltransferase, EC 2.7.8.5
   CDP-1,2-diisohexadecanoylglycerol (14-methyl-pentadecanoyl, iso-C16) + Glycerol 3-phosphate -> CMP + H+ + Phosphatidylglycerophosphate (14-methylpentadecanoyl, iso-C16)  (cytosol)
   Genes: Y3Y_RS0101390 or WP_001160192.1
   MetaNetX MNXR28721

125. isohexadecanoyl-Phosphatidylglycerophosphate phosphohydrolase, EC 3.1.3.27
   H2O + Phosphatidylglycerophosphate (14-methylpentadecanoyl, iso-C16) -> Phosphatidylglycerol (14-methylpentadecanoyl, iso-C16) + phosphate  (cytosol)
   Genes: (Y3Y_RS0106975 or WP_000154063.1) or (Y3Y_RS0114375 or WP_000948651.1)
   MetaNetX MNXR28727

126. isohexadecanoyl-CDPdiacylglycerol-serine O-phosphatidyltransferase, EC 2.7.8.8
   CDP-1,2-diisohexadecanoylglycerol (14-methyl-pentadecanoyl, iso-C16) + L-serine -> CMP + H+ + Phosphatidylserine (14-methyl-pentadecanoyl, iso-C16)  (cytosol)
   Genes: Y3Y_RS0116230
   MetaNetX MNXR28688

127. isohexadecanoyl-phosphatidylserine decarboxylase, EC 4.1.1.65
   H+ + Phosphatidylserine (14-methyl-pentadecanoyl, iso-C16) -> CO2 + Phosphatidylethanolamine (14-methyl-pentadecanoyl, iso-C16)  (cytosol)
   Genes: Y3Y_RS0124165
   MetaNetX MNXR28694

128. isoheptadecanoyl-glycerol-3-phosphate O-acyltransferase, EC 2.3.1.15
   Glycerol 3-phosphate + fa11coa, Iso-C17:0 CoA Isoheptadecanoyl-CoA -> 1-isoheptadecanoyl-sn-glycerol 3-phosphate (15-methyl-hexadecanoyl, iso-C17) + CoA  (cytosol)
   Genes: (WP_001272784.1 or Y3Y_RS0110015) or (Y3Y_RS0108670 and Y3Y_RS0116165)
   MetaNetX MNXR28662

129. isoheptadecanoyl-1-acylglycerol-3-phosphate O-acyltransferase, EC 2.3.1.51
   1-isoheptadecanoyl-sn-glycerol 3-phosphate (15-methyl-hexadecanoyl, iso-C17) + fa11coa, Iso-C17:0 CoA Isoheptadecanoyl-CoA -> CoA + 1,2-diisoheptadecanoyl-sn-glycerol 3-phosphate (15-methyl-hexadecanoyl, iso-C17)  (cytosol)
   Genes: Y3Y_RS0104265 or WP_000965730.1
   MetaNetX MNXR28672

130. isoheptadecanoyl-phosphatidate cytidylyltransferase, EC 2.7.7.41
   CTP + H+ + 1,2-diisoheptadecanoyl-sn-glycerol 3-phosphate (15-methyl-hexadecanoyl, iso-C17) -> CDP-1,2-diisoheptadecanoylglycerol (15-methyl-hexadecanoyl, iso-C17) + Diphosphate  (cytosol)
   Genes: WP_000922422.1 or Y3Y_RS0111590
   MetaNetX MNXR80501

131. isoheptadecanoyl-CDPdiacylglycerolsn-glycerol-3-phosphate 3-phosphatidyltransferase, EC 2.7.8.5
   CDP-1,2-diisoheptadecanoylglycerol (15-methyl-hexadecanoyl, iso-C17) + Glycerol 3-phosphate -> CMP + H+ + Phosphatidylglycerophosphate (15-methyl-hexadecanoyl, iso-C17)  (cytosol)
   Genes: Y3Y_RS0101390 or WP_001160192.1
   MetaNetX MNXR28716

132. isoheptadecanoyl-Phosphatidylglycerophosphate phosphohydrolase, EC 3.1.3.27
   H2O + Phosphatidylglycerophosphate (15-methyl-hexadecanoyl, iso-C17) -> Phosphatidylglycerol (15-methyl-hexadecanoyl, iso-C17) + phosphate  (cytosol)
   Genes: (WP_000154063.1 or Y3Y_RS0106975) or (Y3Y_RS0114375 or WP_000948651.1)
   MetaNetX MNXR28722

133. isoheptadecanoyl-CDPdiacylglycerol-serine O-phosphatidyltransferase, EC 2.7.8.8
   CDP-1,2-diisoheptadecanoylglycerol (15-methyl-hexadecanoyl, iso-C17) + L-serine -> CMP + H+ + Phosphatidylserine (15-methyl-hexadecanoyl, iso-C17)  (cytosol)
   Genes: Y3Y_RS0116230
   MetaNetX MNXR28683

134. isoheptadecanoyl-phosphatidylserine decarboxylase, EC 4.1.1.65
   H+ + Phosphatidylserine (15-methyl-hexadecanoyl, iso-C17) -> CO2 + Phosphatidylethanolamine (15-methyl-hexadecanoyl, iso-C17)  (cytosol)
   Genes: Y3Y_RS0124165
   MetaNetX MNXR28689

135. Glycerol-3-Phosphate Dehydrogenase (NAD), EC 1.1.1.94
   Glycerol 3-phosphate + NAD+ <-> Dihydroxyacetone phosphate + H+ + NADH  (cytosol)
   Genes: Y3Y_RS0100555 or Y3Y_RS0100555
   MetaNetX MNXR2438

136. Alkaline Phosphatase, EC 3.1.3.1
   Dihydroxyacetone phosphate + H2O -> glycerone + phosphate  (cytosol)
   Genes: WP_000985571.1 or WP_000217910.1
   MetaNetX MNXR662

137. Acyl-CoA:glycerone-phosphate O-acyltransferase
   Acyl coenzyme A + Dihydroxyacetone phosphate <-> 1-acylglycerone 3-phosphate(2-) + CoA + H+  (cytosol)
   Genes: WP_001122765.1 or Y3Y_RS0110720

138. glycerol-3-phosphate dehydrogenase (NADP), EC 1.1.1.94
   Glycerol 3-phosphate + NADP+ -> Dihydroxyacetone phosphate + H+ + NADPH  (cytosol)
   Genes: Y3Y_RS0100555 or Y3Y_RS0100555
   Rhea 11099; KEGG R00844; MetaNetX MNXR99877

139. glycerol-3-phosphate dehydrogenase (ubiquinone-8), EC 1.1.99.5
   Glycerol 3-phosphate + Ubiquinone-8 -> Dihydroxyacetone phosphate + Ubiquinol-8  (cytosol)
   Genes: WP_000448178.1
   MetaNetX MNXR69074

140. glycerol-3-phosphate dehydrogenase (menaquinone-8), EC 1.1.99.5
   Glycerol 3-phosphate + Menaquinone 8 -> Dihydroxyacetone phosphate + Menaquinol 8  (cytosol)
   Genes: Y3Y_RS0104130 or (Y3Y_RS0112520 and (WP_000667159.1 or Y3Y_RS0112515))
   MetaNetX MNXR26706

141. glycerol-3-phosphate dehydrogenase (demethylmenaquinone-8), EC 1.1.99.5
   2-Demethylmenaquinone 8 + Glycerol 3-phosphate -> 2-Demethylmenaquinol 8 + Dihydroxyacetone phosphate  (cytosol)
   Genes: Y3Y_RS0104130 or (Y3Y_RS0112520 and (Y3Y_RS0112515 or WP_000667159.1))
   MetaNetX MNXR69075

142. glycerol 3 phosphate dehydrogenase FAD irreversible
   FAD + Glycerol 3-phosphate -> Dihydroxyacetone phosphate + FADH2  (cytosol)
   Genes: (WP_000667159.1 or Y3Y_RS0112515) or Y3Y_RS0104130 or Y3Y_RS0112520 or WP_000448178.1

143. Phosphatidylserine syntase (n-C14:0), EC 2.7.8.8
   CDP-1,2-ditetradecanoylglycerol + L-serine -> CMP + H+ + phosphatidylserine (ditetradecanoyl, n-C14:0)  (cytosol)
   Genes: Y3Y_RS0116230
   MetaNetX MNXR69813

144. Phosphatidylserine decarboxylase (n-C14:0), EC 4.1.1.65
   H+ + phosphatidylserine (ditetradecanoyl, n-C14:0) -> CO2 + phosphatidylethanolamine (ditetradecanoyl, n-C14:0)  (cytosol)
   Genes: Y3Y_RS0124165
   MetaNetX MNXR69802

145. N-Acyl-L-amino-acid amidohydrolase
   N-Acyl-L-amino acid + H2O <-> R total + H+ + L-2-Amino acid  (cytosol)
   Genes: WP_001277830.1

146. CDP-choline:1-alkyl-2-acetylglycerol cholinephosphotransferase
   1-Alkyl-2-acetyl-sn-glycerol + CDPcholine <-> 2-Acetyl-1-alkyl-sn-glycero-3-phosphocholine + CMP + H+  (cytosol)
   Genes: WP_000052221.1

147. 6-carboxyhexanoate-CoA ligase, EC 6.2.1.14
   ATP + CoA + Pimelate -> AMP + Pimeloyl-CoA + Diphosphate  (cytosol)
   MetaNetX MNXR1141

148. diacylglycerol kinase (n-C12:0), EC 2.7.1.107
   1,2-Diacyl-sn-glycerol (didodecanoyl, n-C12:0) + ATP -> ADP + H+ + 1,2-didodecanoyl-sn-glycerol 3-phosphate  (cytosol)
   Genes: WP_000002902.1 or Y3Y_RS0110020
   MetaNetX MNXR94179

149. diacylglycerol kinase (n-C14:0), EC 2.7.1.107
   1,2-Diacyl-sn-glycerol (ditetradecanoyl, n-C14:0) + ATP -> ADP + H+ + 1,2-ditetradecanoyl-sn-glycerol 3-phosphate  (cytosol)
   Genes: Y3Y_RS0110020 or WP_000002902.1
   MetaNetX MNXR94180

150. diacylglycerol kinase (n-C14:1), EC 2.7.1.107
   1,2-Diacyl-sn-glycerol (ditetradec-7-enoyl, n-C14:1) + ATP -> ADP + H+ + 1,2-ditetradec-7-enoyl-sn-glycerol 3-phosphate  (cytosol)
   Genes: WP_000002902.1 or Y3Y_RS0110020
   MetaNetX MNXR94181

151. diacylglycerol kinase (n-C16:0), EC 2.7.1.107
   1,2-Diacyl-sn-glycerol (dihexadecanoyl, n-C16:0) + ATP -> ADP + H+ + 1,2-dihexadecanoyl-sn-glycerol 3-phosphate  (cytosol)
   Genes: WP_000002902.1 or Y3Y_RS0110020
   MetaNetX MNXR82117

152. diacylglycerol kinase (n-C16:1), EC 2.7.1.107
   1,2-Diacyl-sn-glycerol (dihexadec-9-enoyl, n-C16:1) + ATP -> ADP + H+ + 1,2-dihexadec-9-enoyl-sn-glycerol 3-phosphate  (cytosol)
   Genes: Y3Y_RS0110020 or WP_000002902.1
   MetaNetX MNXR94182

153. diacylglycerol kinase (n-C18:0), EC 2.7.1.107
   1,2-Diacyl-sn-glycerol (dioctadecanoyl, n-C18:0) + ATP -> ADP + H+ + 1,2-dioctadecanoyl-sn-glycerol 3-phosphate  (cytosol)
   Genes: Y3Y_RS0110020 or WP_000002902.1
   MetaNetX MNXR94183

154. diacylglycerol kinase (n-C18:1), EC 2.7.1.107
   1,2-Diacyl-sn-glycerol (dioctadec-11-enoyl, n-C18:1) + ATP -> ADP + H+ + 1,2-dioctadec-11-enoyl-sn-glycerol 3-phosphate  (cytosol)
   Genes: Y3Y_RS0110020 or WP_000002902.1
   MetaNetX MNXR94184

155. Ethanolamine-Phosphate Cytidylyltransferase, EC 2.7.7.14
   (2-Aminoethyl)phosphonate + CTP + H+ -> CMP-2-aminoethylphosphonate + Diphosphate  (cytosol)
   Genes: Y3Y_RS0111110

156. Glycerophosphodiester Phosphodiesterase (Glycerophosphocholine), EC 3.1.4.2, 3.1.4.46
   sn-Glycero-3-phosphocholine + H2O -> Choline + Glycerol 3-phosphate + H+  (cytosol)
   Genes: (WP_000073552.1 or WP_000858949.1 or Y3Y_RS0118335) or Y3Y_RS0112530
   Rhea 16064; KEGG R01030; MetaNetX MNXR100410

157. Choline dehydrogenase (NADP)
   Choline + NADP+ <-> betaine aldehyde + H+ + NADPH  (cytosol)
   Genes: WP_000864933.1 or Y3Y_RS0114175 or WP_000787713.1 or Y3Y_RS0106270

158. Phosphatidylcholine:Sterol O-Acyltransferase, EC 2.3.1.43
   cholesterol + Phosphatidylcholine -> lysophosphatidylcholine + cholesterol ester  (cytosol)
   Genes: Y3Y_RS0120570 or WP_000118943.1
   Rhea 21207; KEGG R02114

159. anteisoheptadecanoyl-Diacylglycerol kinase, EC 2.7.1.107
   1,2-Dianteisoheptadecanoyl-sn-glycerol + ATP -> ADP + H+ + 1,2-dianteisoheptadecanoyl-sn-glycerol 3-phosphate (14-methyl-hexadecanoyl, anteiso-C17)  (cytosol)
   Genes: WP_000002902.1 or Y3Y_RS0110020
   MetaNetX MNXR28711

160. anteisopentadecanoyl-Diacylglycerol kinase, EC 2.7.1.107
   1,2-Dianteisopentadecanoyl-sn-glycerol + ATP -> ADP + H+ + 1,2-dianteisopentadecanoyl-sn-glycerol 3-phosphate (12-methyl-tetradecanoyl, anteiso-C15)  (cytosol)
   Genes: Y3Y_RS0110020 or WP_000002902.1
   MetaNetX MNXR28714

161. isoheptadecanoyl-Diacylglycerol kinase, EC 2.7.1.107
   1,2-Diisoheptadecanoyl-sn-glycerol + ATP -> ADP + H+ + 1,2-diisoheptadecanoyl-sn-glycerol 3-phosphate (15-methyl-hexadecanoyl, iso-C17)  (cytosol)
   Genes: WP_000002902.1 or Y3Y_RS0110020
   MetaNetX MNXR28710

162. isohexadecanoyl-Diacylglycerol kinase, EC 2.7.1.107
   1,2-Diisohexadecanoyl-sn-glycerol + ATP -> ADP + H+ + 1,2-diisohexadecanoyl-sn-glycerol 3-phosphate (14-methyl-pentadecanoyl, iso-C16)  (cytosol)
   Genes: WP_000002902.1 or Y3Y_RS0110020
   MetaNetX MNXR28715

163. isopentadecanoyl-Diacylglycerol kinase, EC 2.7.1.107
   1,2-Diisopentadecanoyl-sn-glycerol + ATP -> ADP + H+ + 1,2-diisopentadecanoyl-sn-glycerol 3-phosphate (13-methyl-tetradecanoyl, iso-C15)  (cytosol)
   Genes: WP_000002902.1 or Y3Y_RS0110020
   MetaNetX MNXR28713

164. isotetradecanoyl-Diacylglycerol kinase, EC 2.7.1.107
   1,2-Diisotetradecanoyl-sn-glycerol + ATP -> ADP + H+ + 1,2-diisotetradecanoyl-sn-glycerol 3-phosphate (12-methyl-tridecanoyl, iso-C14)  (cytosol)
   Genes: WP_000002902.1 or Y3Y_RS0110020
   MetaNetX MNXR28712

165. Lysophospholipase L1 (2-acylglycerophosphoethanolamine, n-C12:0), EC 3.1.1.5
   1-Acyl-sn-glycero-3-phosphoethanolamine (n-C12:0) + H2O -> laurate + sn-Glycero-3-phosphoethanolamine + H+  (cytosol)
   Genes: Y3Y_RS0122050 or WP_000487681.1
   MetaNetX MNXR94194

166. Glycerophosphodiester phosphodiesterase (Glycerophosphoethanolamine), EC 3.1.4.46
   sn-Glycero-3-phosphoethanolamine + H2O -> Ethanolamine + Glycerol 3-phosphate + H+  (cytosol)
   Genes: (Y3Y_RS0118335 or WP_000858949.1 or WP_000073552.1) or Y3Y_RS0112530
   MetaNetX MNXR2803

167. Lysophospholipase L1 (2-acylglycerophosphoethanolamine, n-C14:0), EC 3.1.1.5
   1-Acyl-sn-glycero-3-phosphoethanolamine (n-C14:0) + H2O -> sn-Glycero-3-phosphoethanolamine + H+ + tetradecanoate (n-C14:0)  (cytosol)
   Genes: Y3Y_RS0122050 or WP_000487681.1
   MetaNetX MNXR3277

168. Lysophospholipase L1 (2-acylglycerophosphoethanolamine, n-C14:1), EC 3.1.1.5
   1-Acyl-sn-glycero-3-phosphoethanolamine (n-C14:1) + H2O -> sn-Glycero-3-phosphoethanolamine + H+ + tetradecenoate (n-C14:1)  (cytosol)
   Genes: WP_000487681.1 or Y3Y_RS0122050
   MetaNetX MNXR94195

169. Lysophospholipase L1 (2-acylglycerophosphoethanolamine, n-C16:0), EC 3.1.1.5
   1-Acyl-sn-glycero-3-phosphoethanolamine (n-C16:0) + H2O -> sn-Glycero-3-phosphoethanolamine + H+ + Hexadecanoate (n-C16:0)  (cytosol)
   Genes: Y3Y_RS0122050 or WP_000487681.1
   MetaNetX MNXR3279

170. Lysophospholipase L1 (2-acylglycerophosphoethanolamine, n-C16:1), EC 3.1.1.5
   1-Acyl-sn-glycero-3-phosphoethanolamine (n-C16:1) + H2O -> sn-Glycero-3-phosphoethanolamine + H+ + Hexadecenoate (n-C16:1)  (cytosol)
   Genes: Y3Y_RS0122050 or WP_000487681.1
   MetaNetX MNXR94196

171. Lysophospholipase L1 (2-acylglycerophosphoethanolamine, n-C18:0), EC 3.1.1.5
   1-Acyl-sn-glycero-3-phosphoethanolamine (n-C18:0) + H2O -> sn-Glycero-3-phosphoethanolamine + H+ + octadecanoate (n-C18:0)  (cytosol)
   Genes: Y3Y_RS0122050 or WP_000487681.1
   MetaNetX MNXR80382

172. Lysophospholipase L1 (2-acylglycerophosphoethanolamine, n-C18:1), EC 3.1.1.5
   1-Acyl-sn-glycero-3-phosphoethanolamine (n-C18:1) + H2O -> sn-Glycero-3-phosphoethanolamine + H+ + octadecenoate (n-C18:1)  (cytosol)
   Genes: WP_000487681.1 or Y3Y_RS0122050
   MetaNetX MNXR80383

173. Lysophospholipase L1 (2-acylglycerophosphoglycerol, n-C12:0), EC 3.1.1.5
   1-Acyl-sn-glycero-3-phosphoglycerol (n-C12:0) + H2O -> laurate + Glycerophosphoglycerol + H+  (cytosol)
   Genes: Y3Y_RS0122050 or WP_000487681.1
   MetaNetX MNXR94197

174. Glycerophosphodiester phosphodiesterase (Glycerophosphoglycerol), EC 3.1.4.46
   Glycerophosphoglycerol + H2O -> Glycerol 3-phosphate + Glycerol + H+  (cytosol)
   Genes: (Y3Y_RS0118335 or WP_000858949.1 or WP_000073552.1) or Y3Y_RS0112530
   MetaNetX MNXR69183

175. Lysophospholipase L1 (2-acylglycerophosphoglycerol, n-C14:0), EC 3.1.1.5
   1-Acyl-sn-glycero-3-phosphoglycerol (n-C14:0) + H2O -> Glycerophosphoglycerol + H+ + tetradecanoate (n-C14:0)  (cytosol)
   Genes: Y3Y_RS0122050 or WP_000487681.1
   MetaNetX MNXR94198

176. Lysophospholipase L1 (2-acylglycerophosphoglycerol, n-C14:1), EC 3.1.1.5
   1-Acyl-sn-glycero-3-phosphoglycerol (n-C14:1) + H2O -> Glycerophosphoglycerol + H+ + tetradecenoate (n-C14:1)  (cytosol)
   Genes: WP_000487681.1 or Y3Y_RS0122050
   MetaNetX MNXR94199

177. Lysophospholipase L1 (2-acylglycerophosphoglycerol, n-C16:0), EC 3.1.1.5
   1-Acyl-sn-glycero-3-phosphoglycerol (n-C16:0) + H2O -> Glycerophosphoglycerol + H+ + Hexadecanoate (n-C16:0)  (cytosol)
   Genes: WP_000487681.1 or Y3Y_RS0122050
   MetaNetX MNXR94200

178. Lysophospholipase L1 (2-acylglycerophosphoglycerol, n-C16:1), EC 3.1.1.5
   1-Acyl-sn-glycero-3-phosphoglycerol (n-C16:1) + H2O -> Glycerophosphoglycerol + H+ + Hexadecenoate (n-C16:1)  (cytosol)
   Genes: Y3Y_RS0122050 or WP_000487681.1
   MetaNetX MNXR94201

179. Lysophospholipase L1 (2-acylglycerophosphoglycerol, n-C18:0), EC 3.1.1.5
   1-Acyl-sn-glycero-3-phosphoglycerol (n-C18:0) + H2O -> Glycerophosphoglycerol + H+ + octadecanoate (n-C18:0)  (cytosol)
   Genes: WP_000487681.1 or Y3Y_RS0122050
   MetaNetX MNXR94202

180. Lysophospholipase L1 (2-acylglycerophosphoglycerol, n-C18:1), EC 3.1.1.5
   1-Acyl-sn-glycero-3-phosphoglycerol (n-C18:1) + H2O -> Glycerophosphoglycerol + H+ + octadecenoate (n-C18:1)  (cytosol)
   Genes: Y3Y_RS0122050 or WP_000487681.1
   MetaNetX MNXR69346

181. Lysophospholipase L2 (2-acylglycerophosphotidate, n-C12:0), EC 3.1.1.5
   2-dodecanoyl-sn-glycerol 3-phosphate + H2O -> laurate + Glycerol 3-phosphate + 2 H+  (cytosol)
   Genes: WP_000487681.1 or Y3Y_RS0122050
   MetaNetX MNXR69347

182. Lysophospholipase L2 (2-acylglycerophosphotidate, n-C14:0), EC 3.1.1.5
   2-tetradecanoyl-sn-glycerol 3-phosphate + H2O -> Glycerol 3-phosphate + 2 H+ + tetradecanoate (n-C14:0)  (cytosol)
   Genes: Y3Y_RS0122050 or WP_000487681.1
   MetaNetX MNXR69348

183. Lysophospholipase L2 (2-acylglycerophosphotidate, n-C14:1), EC 3.1.1.5
   2-tetradec-7-enoyl-sn-glycerol 3-phosphate + H2O -> Glycerol 3-phosphate + 2 H+ + tetradecenoate (n-C14:1)  (cytosol)
   Genes: Y3Y_RS0122050 or WP_000487681.1
   MetaNetX MNXR69349

184. Lysophospholipase L2 (2-acylglycerophosphotidate, n-C16:0), EC 3.1.1.5
   2-hexadecanoyl-sn-glycerol 3-phosphate + H2O -> Glycerol 3-phosphate + 2 H+ + Hexadecanoate (n-C16:0)  (cytosol)
   Genes: WP_000487681.1 or Y3Y_RS0122050
   MetaNetX MNXR83224

185. Lysophospholipase L2 (2-acylglycerophosphotidate, n-C16:1), EC 3.1.1.5
   2-hexadec-9-enoyl-sn-glycerol 3-phosphate + H2O -> Glycerol 3-phosphate + 2 H+ + Hexadecenoate (n-C16:1)  (cytosol)
   Genes: Y3Y_RS0122050 or WP_000487681.1
   MetaNetX MNXR80385

186. Lysophospholipase L2 (2-acylglycerophosphotidate, n-C18:0), EC 3.1.1.5
   2-octadecanoyl-sn-glycerol 3-phosphate + H2O -> Glycerol 3-phosphate + 2 H+ + octadecanoate (n-C18:0)  (cytosol)
   Genes: Y3Y_RS0122050 or WP_000487681.1
   MetaNetX MNXR83225

187. Lysophospholipase L2 (2-acylglycerophosphotidate, n-C18:1), EC 3.1.1.5
   2-octadec-11-enoyl-sn-glycerol 3-phosphate + H2O -> Glycerol 3-phosphate + 2 H+ + octadecenoate (n-C18:1)  (cytosol)
   Genes: Y3Y_RS0122050 or WP_000487681.1
   MetaNetX MNXR69352

188. Lysophospholipase L2 (2-acylglycerophosphoethanolamine, n-C12:0), EC 3.1.1.5
   2-Acyl-sn-glycero-3-phosphoethanolamine (n-C12:0) + H2O -> laurate + sn-Glycero-3-phosphoethanolamine + H+  (cytosol)
   Genes: WP_000487681.1 or Y3Y_RS0122050
   MetaNetX MNXR94217

189. Lysophospholipase L2 (2-acylglycerophosphoethanolamine, n-C14:0), EC 3.1.1.5
   2-Acyl-sn-glycero-3-phosphoethanolamine (n-C14:0) + H2O -> sn-Glycero-3-phosphoethanolamine + H+ + tetradecanoate (n-C14:0)  (cytosol)
   Genes: Y3Y_RS0122050 or WP_000487681.1
   MetaNetX MNXR3312

190. Lysophospholipase L2 (2-acylglycerophosphoethanolamine, n-C14:1), EC 3.1.1.5
   2-Acyl-sn-glycero-3-phosphoethanolamine (n-C14:1) + H2O -> sn-Glycero-3-phosphoethanolamine + H+ + tetradecenoate (n-C14:1)  (cytosol)
   Genes: WP_000487681.1 or Y3Y_RS0122050
   MetaNetX MNXR94218

191. Lysophospholipase L2 (2-acylglycerophosphoethanolamine, n-C16:0), EC 3.1.1.5
   2-Acyl-sn-glycero-3-phosphoethanolamine (n-C16:0) + H2O -> sn-Glycero-3-phosphoethanolamine + H+ + Hexadecanoate (n-C16:0)  (cytosol)
   Genes: WP_000487681.1 or Y3Y_RS0122050
   MetaNetX MNXR69370

192. Lysophospholipase L2 (2-acylglycerophosphoethanolamine, n-C16:1), EC 3.1.1.5
   2-Acyl-sn-glycero-3-phosphoethanolamine (n-C16:1) + H2O -> sn-Glycero-3-phosphoethanolamine + H+ + Hexadecenoate (n-C16:1)  (cytosol)
   Genes: WP_000487681.1 or Y3Y_RS0122050
   MetaNetX MNXR94219

193. Lysophospholipase L2 (2-acylglycerophosphoethanolamine, n-C18:0), EC 3.1.1.5
   2-Acyl-sn-glycero-3-phosphoethanolamine (n-C18:0) + H2O -> sn-Glycero-3-phosphoethanolamine + H+ + octadecanoate (n-C18:0)  (cytosol)
   Genes: WP_000487681.1 or Y3Y_RS0122050
   MetaNetX MNXR69371

194. Lysophospholipase L2 (2-acylglycerophosphoethanolamine, n-C18:1), EC 3.1.1.5
   2-Acyl-sn-glycero-3-phosphoethanolamine (n-C18:1) + H2O -> sn-Glycero-3-phosphoethanolamine + H+ + octadecenoate (n-C18:1)  (cytosol)
   Genes: WP_000487681.1 or Y3Y_RS0122050
   MetaNetX MNXR94220

195. Lysophospholipase L2 (2-acylglycerophosphoglycerol, n-C12:0), EC 3.1.1.5
   2-Acyl-sn-glycero-3-phosphoglycerol (n-C12:0) + H2O -> laurate + Glycerophosphoglycerol + H+  (cytosol)
   Genes: Y3Y_RS0122050 or WP_000487681.1
   MetaNetX MNXR94221

196. Lysophospholipase L2 (2-acylglycerophosphoglycerol, n-C14:0), EC 3.1.1.5
   2-Acyl-sn-glycero-3-phosphoglycerol (n-C14:0) + H2O -> Glycerophosphoglycerol + H+ + tetradecanoate (n-C14:0)  (cytosol)
   Genes: Y3Y_RS0122050 or WP_000487681.1
   MetaNetX MNXR94222

197. Lysophospholipase L2 (2-acylglycerophosphoglycerol, n-C14:1), EC 3.1.1.5
   2-Acyl-sn-glycero-3-phosphoglycerol (n-C14:1) + H2O -> Glycerophosphoglycerol + H+ + tetradecenoate (n-C14:1)  (cytosol)
   Genes: Y3Y_RS0122050 or WP_000487681.1
   MetaNetX MNXR94223

198. Lysophospholipase L2 (2-acylglycerophosphoglycerol, n-C16:0), EC 3.1.1.5
   2-Acyl-sn-glycero-3-phosphoglycerol (n-C16:0) + H2O -> Glycerophosphoglycerol + H+ + Hexadecanoate (n-C16:0)  (cytosol)
   Genes: WP_000487681.1 or Y3Y_RS0122050
   MetaNetX MNXR94224

199. Lysophospholipase L2 (2-acylglycerophosphoglycerol, n-C16:1), EC 3.1.1.5
   2-Acyl-sn-glycero-3-phosphoglycerol (n-C16:1) + H2O -> Glycerophosphoglycerol + H+ + Hexadecenoate (n-C16:1)  (cytosol)
   Genes: Y3Y_RS0122050 or WP_000487681.1
   MetaNetX MNXR94225

200. Lysophospholipase L2 (2-acylglycerophosphoglycerol, n-C18:0), EC 3.1.1.5
   2-Acyl-sn-glycero-3-phosphoglycerol (n-C18:0) + H2O -> Glycerophosphoglycerol + H+ + octadecanoate (n-C18:0)  (cytosol)
   Genes: WP_000487681.1 or Y3Y_RS0122050
   MetaNetX MNXR94226

201. Lysophospholipase L2 (2-acylglycerophosphoglycerol, n-C18:1), EC 3.1.1.5
   2-Acyl-sn-glycero-3-phosphoglycerol (n-C18:1) + H2O -> Glycerophosphoglycerol + H+ + octadecenoate (n-C18:1)  (cytosol)
   Genes: WP_000487681.1 or Y3Y_RS0122050
   MetaNetX MNXR94227

202. Serine-phosphoethanolamine ethanolaminephosphohydrolase
   H2O + Serine phosphoethanolamine <-> O-phosphonatoethanaminium(1-) + H+ + L-serine  (cytosol)
   Genes: Y3Y_RS0104315

203. Phosphoethanolamine Cytidyltransferase, EC 2.7.7.14
   CTP + O-phosphonatoethanaminium(1-) + H+ -> CDP-ethanolamine(1-) + Diphosphate  (cytosol)
   Genes: Y3Y_RS0111110
   Rhea 24595; KEGG R02038; MetaNetX MNXR102498

204. Alkyl Acylglycerol Phosphoethanolamine Transferase
   1-alkyl 2-acylglycerol + CDP-ethanolamine(1-) + H+ -> 1-alkyl 2-acylglycerol 3-phosphoethanolamine + CMP + H2O  (cytosol)
   Genes: Y3Y_RS0106535 or WP_000964138.1

205. S-Adenosyl-L-Methionine:Ethanolamine-Phosphate N-Methyltransferase, EC 2.1.1.103
   S-Adenosyl-L-methionine + O-phosphonatoethanaminium(1-) <-> N-methylethanolaminium phosphate(1-) + S-Adenosyl-L-homocysteine + H+  (cytosol)
   Genes: WP_000138976.1
   KEGG R02037; MetaNetX MNXR105345

206. CTP:N-methylethanolamine-phosphate cytidylyltransferase
   N-methylethanolaminium phosphate(1-) + CTP + H+ <-> CDP-N-methylethanolamine + Diphosphate  (cytosol)
   Genes: Y3Y_RS0113020 or WP_000741649.1

Subsystem: Glycerophospholipid metabolism